One subsystem of L_lactis_3A (DriesClose/Validation-PaRMMoSaHN), a genome-scale metabolic model of an organism or community that the file does not name: 8 reactions and 21 genes.

1. ATP phosphohydrolase (protein-secreting), EC 7.1.2.2, 3.6.3.14
   H2O + ATP → Phosphate + H+ + ADP  (cytosol)
   Genes: (EABAIN_09625 and EABAIN_09635) or EABAIN_01215 or EABAIN_01505 or EABAIN_01510 or EABAIN_01770 or EABAIN_01775 or EABAIN_03895 or EABAIN_05365 or EABAIN_05520 or EABAIN_06840 or EABAIN_06845 or EABAIN_09280 or EABAIN_09285 or EABAIN_09605 or EABAIN_09790

2. ATP phosphohydrolase (disaccharide-importing), EC 3.6.3.18, 7.5.2.2
   H2O [cytosol] + ATP [cytosol] + Amylotriose [extracellular space] → Phosphate [cytosol] + H+ [cytosol] + ADP [cytosol] + Amylotriose [cytosol]
   Genes: EABAIN_02315

3. alpha-amylase, EC 3.2.1.1
   Starch ⇌ Dextrin  (cytosol)
   Genes: EABAIN_06730 or EABAIN_07690 or EABAIN_09055 or EABAIN_09065

4. alpha or beta glcosidase (acting on maltotridecaose), EC 3.2.1.1
   6 H2O + Maltotridecaose-e0 → D-Glucose + 6 Maltose  (extracellular space)
   Genes: EABAIN_06730 or EABAIN_07690 or EABAIN_09055 or EABAIN_09065

5. Maltose-ABC transport, EC 3.6.3.18, 3.6.3.19, 3.A.1.1.-
   H2O [cytosol] + ATP [cytosol] + Maltose [extracellular space] → Phosphate [cytosol] + H+ [cytosol] + Maltose [cytosol] + ADP [cytosol]
   Genes: EABAIN_02315

6. alpha or beta glcosidase (acting on maltooctaose), EC 3.2.1.1
   3 H2O + Maltooctaose-e0 → 4 Maltose  (extracellular space)
   Genes: EABAIN_06730 or EABAIN_07690 or EABAIN_09055 or EABAIN_09065

7. alpha or beta glcosidase (acting on maltohexose), EC 3.2.1.1
   2 H2O + Maltohexaose-e0 → 3 Maltose  (extracellular space)
   Genes: EABAIN_06730 or EABAIN_07690 or EABAIN_09055 or EABAIN_09065

8. alpha or beta glcosidase (acting on maltoundecaose), EC 3.2.1.1
   5 H2O + Maltoundecaose-e0 → D-Glucose + 5 Maltose  (extracellular space)
   Genes: EABAIN_06730 or EABAIN_07690 or EABAIN_09055 or EABAIN_09065

Genes: EABAIN_09625, EABAIN_09635, EABAIN_01215, EABAIN_01505, EABAIN_01510, EABAIN_01770, EABAIN_01775, EABAIN_03895, EABAIN_05365, EABAIN_05520, EABAIN_06840, EABAIN_06845, EABAIN_09280, EABAIN_09285, EABAIN_09605, EABAIN_09790, EABAIN_02315, EABAIN_06730, EABAIN_07690, EABAIN_09055, EABAIN_09065

Subsystem: EXC-STARCH-N27